One subsystem of KBase model GCF_000612055.1, a genome-scale metabolic model of Trueperella pyogenes: 3 reactions and 3 genes.
The model file names no subsystems; reactions are grouped by the subsystem or pathway that their identifiers have in BiGG, VMH, KEGG or MetaCyc, so a group may be only a fragment of its pathway.

- NAD + CoA + 3-Oxopropanoate ⇌ NADH + CO2 + Acetyl-CoA in the cytosol. 3-Oxopropanoate:NAD+ oxidoreductase (decarboxylating, CoA-acetylating) (EC 1.2.1.18, 1.2.1.27), encoded by CQ11_RS06810. KEGG R00705.
- L-Aspartate + H+ → CO2 + beta-Alanine in the cytosol. L-aspartate 1-carboxy-lyase (beta-alanine-forming) (EC 4.1.1.11, 4.1.1.15), encoded by CQ11_RS09575. KEGG R00489.
- ATP + beta-Alanine + Pantoate → PPi + AMP + 2 H+ + PAN in the cytosol. (R)-Pantoate:beta-alanine ligase (AMP-forming) (EC 6.3.2.1), encoded by CQ11_RS09570. KEGG R02473.

Subsystem: beta-Alanine metabolism